formaldehyde assimilation I (serine pathway) in Ruminococcaceae bacterium D16
Subsystem of Generated by homology with MetaCyc database (JunGeng/Microbiota-D3), a genome-scale metabolic model of Ruminococcaceae bacterium D16. It holds 4 reactions and 4 genes.

1. hydroxypyruvate reductase;hydroxypyruvate oxidoreductase;hydroxypyruvate reductase Me, EC 1.1.1.81
   (R)-glycerate + NAD(P)+ <=> NADH-P-OR-NOP + hydroxypyruvate + H+  (system)
   Genes: WP_008982147.1

2. serine hydroxymethyltransferase;5,10-methylenetetrahydrofolate:glycine hydroxymethyltransferase, EC 2.1.2.1
   L-serine + H4PteGlun <=> glycine + (-)CH2H4folate + H2O  (system)
   Genes: WP_008980929.1

3. glycerate 2-kinase, EC 2.7.1.165
   ATP + (R)-glycerate => 2-phospho-D-glycerate + ADP + H+  (system)
   Genes: WP_008979931.1

4. enolase;phosphoglycerate enolase;phosphopyruvate hydratase, EC 4.2.1.11
   2-phospho-D-glycerate <=> phosphoenolpyruvate + H2O  (system)
   Genes: WP_008981530.1